. (ModelSEED/MicrobiomeNotebooks): Alanine, aspartate and glutamate metabolism
Organism: Dorea formicigenerans ATCC 27755
13 reactions and 20 genes.
The model file names no subsystems; reactions are grouped by the subsystem or pathway that their identifiers have in BiGG, VMH, KEGG or MetaCyc, so a group may be only a fragment of its pathway.

- H2O + O2 + L-Aspartate => NH3 + H2O2 + Oxaloacetate in the cytosol. L-Aspartic acid:oxygen oxidoreductase (deaminating) (EC 1.4.3.16, 1.4.3.2), encoded by PEIHBN_07815.
- 2-Oxoglutarate + L-Aspartate <=> L-Glutamate + Oxaloacetate in the cytosol. L-Aspartate:2-oxoglutarate aminotransferase (EC 2.6.1.1), encoded by PEIHBN_00595 or PEIHBN_06685 or PEIHBN_11140 or PEIHBN_11140.
- L-Glutamine + D-fructose-6-phosphate <=> L-Glutamate + D-Glucosamine phosphate in the cytosol. L-glutamine:D-fructose-6-phosphate isomerase (deaminating) (EC 2.6.1.16), encoded by PEIHBN_02700.
- ATP + NH3 + L-Glutamate => ADP + Phosphate + L-Glutamine + H+ in the cytosol. L-Glutamate:ammonia ligase (ADP-forming) (EC 6.3.1.2), encoded by PEIHBN_00860 or PEIHBN_04080 or PEIHBN_00860.
- H2O + L-Glutamine => NH3 + L-Glutamate in the cytosol. L-Glutamine amidohydrolase (EC 3.5.1.2, 3.5.1.38, 6.3.5.4), encoded by PEIHBN_09200 and PEIHBN_09195 and PEIHBN_06405.
- H2O + NADP + L-Glutamate <=> NADPH + NH3 + 2-Oxoglutarate + H+ in the cytosol. L-Glutamate:NADP+ oxidoreductase (deaminating) (EC 1.4.1.3, 1.4.1.4), encoded by PEIHBN_06570 or PEIHBN_05285 or PEIHBN_05280 or PEIHBN_08765.
- NADP + 2 L-Glutamate <=> NADPH + 2-Oxoglutarate + L-Glutamine + H+ in the cytosol. L-Glutamate:NADP+ oxidoreductase (transaminating) (EC 1.4.1.13), encoded by PEIHBN_05285 and (PEIHBN_05280 or PEIHBN_08765).
- ATP + NH3 + L-Aspartate => PPi + AMP + 2 H+ + L-Asparagine in the cytosol. L-Aspartate:ammonia ligase (AMP-forming) (EC 6.3.1.1, 6.3.5.4), encoded by PEIHBN_08380.
- L-Alanine + Glyoxalate <=> Pyruvate + Glycine in the cytosol. L-Alanine:glyoxylate aminotransferase (EC 2.6.1.44), encoded by PEIHBN_03995.
- H2O + 2 ATP + CO2 + NH3 => 2 ADP + Phosphate + 3 H+ + Carbamoylphosphate in the cytosol. Carbon-dioxide:ammonia ligase (ADP-forming,carbamate-phosphorylating) (EC 6.3.4.16, 6.3.4.16-), encoded by PEIHBN_09395.
- ATP + L-Aspartate + Citrulline => PPi + AMP + 2 H+ + L-Argininosuccinate in the cytosol. L-Citrulline:L-aspartate ligase (AMP-forming) (EC 6.3.4.5), encoded by PEIHBN_04305.
- L-Argininosuccinate <=> L-Arginine + Fumarate in the cytosol. 2-(Nomega-L-arginino)succinate arginine-lyase (fumarate-forming) (EC 4.3.2.1), encoded by PEIHBN_07095.
- L-Aspartate <=> NH3 + Fumarate in the cytosol. L-Aspartate ammonia-lyase (EC 3.5.1.38, 4.3.1.1), encoded by PEIHBN_00775.

Genes: PEIHBN_07815, PEIHBN_07095, PEIHBN_08380, PEIHBN_03995, PEIHBN_02700, PEIHBN_00860, PEIHBN_04080, PEIHBN_09395, PEIHBN_09200, PEIHBN_09195, PEIHBN_06405, PEIHBN_06570, PEIHBN_05285, PEIHBN_05280, PEIHBN_08765, PEIHBN_00595, PEIHBN_06685, PEIHBN_11140, PEIHBN_04305, PEIHBN_00775